One subsystem of LPlantarum (Anna-cell/mimeco), a genome-scale metabolic model of an organism or community that the file does not name: 19 reactions and 2 genes.

1. Tryptamine:oxygen oxidoreductase(deaminating)(flavin-containing), EC 1.4.3.4, 1.4.3.9
   H2O + O2 + Tryptamine => H2O2 + NH3 + Indoleacetaldehyde  (cytosol)
   Genes: WP_013355372.1 or WP_022638558.1
   KEGG R02173; MetaNetX MNXR104952

2. Tyramine:oxygen oxidoreductase(deaminating)(flavin-containing), EC 1.4.3.4, 1.4.3.9
   H2O + O2 + Tyramine => H2O2 + NH3 + 4-Hydroxyphenylacetaldehyde  (cytosol)
   Genes: WP_013355372.1 or WP_022638558.1
   KEGG R02382; MetaNetX MNXR104996

3. 4-Hydroxyphenylacetaldehyde:NAD+ oxidoreductase, EC 1.2.1.29
   H2O + NAD + 4-Hydroxyphenylacetaldehyde <=> 2 H+ + NADH + 4-Hydroxyphenylacetate  (cytosol)
   MetaNetX MNXR95004

4. Aminoacetone:oxygen oxidoreductase(deaminating)(flavin-containing), EC 1.4.3.4, 1.4.3.9
   H2O + O2 + Aminoacetone => H2O2 + NH3 + 2-Oxopropanal  (cytosol)
   Genes: WP_013355372.1 or WP_022638558.1
   KEGG R02529; MetaNetX MNXR95149

5. 4-[(1R)-2-Amino-1-hydroxyethyl]-1,2-benzenediol:oxygen oxidoreductase(deaminating)(flavin-containing), EC 1.4.3.4, 1.4.3.9
   H2O + O2 + Arterenol => H2O2 + NH3 + 3,4-Dihydroxymandelaldehyde  (cytosol)
   Genes: WP_013355372.1 or WP_022638558.1
   KEGG R02532; MetaNetX MNXR94988

6. Phenethylamine:oxygen oxidoreductase (deaminating), EC 1.4.3.4, 1.4.3.9
   H2O + O2 + Phenethylamine => H2O2 + NH3 + alpha-Tolualdehyde  (cytosol)
   Genes: WP_013355372.1 or WP_022638558.1
   KEGG R02613; MetaNetX MNXR102461

7. 5-Hydroxytryptamine:oxygen oxidoreductase(deaminating)(flavin-containing), EC 1.4.3.4, 1.4.3.9
   H2O + O2 + Serotonin => H2O2 + NH3 + 5-Hydroxyindoleacetaldehyde  (cytosol)
   Genes: WP_013355372.1 or WP_022638558.1
   KEGG R02908; MetaNetX MNXR95082

8. 4-[(1R)-1-Hydroxy-2-(methylamino)ethyl]-1,2-benzenediol:oxygen oxidoreductase(deaminating)(flavin-containing), EC 1.4.3.4, 1.4.3.9
   H2O + O2 + L-Adrenaline => H2O2 + Methanamine + 3,4-Dihydroxymandelaldehyde  (cytosol)
   Genes: WP_013355372.1 or WP_022638558.1
   KEGG R02919; MetaNetX MNXR107825

9. N-Acetylputrescine:oxygen oxidoreductase(deaminating)(flavin-containing), EC 1.4.3.4, 1.4.3.9
   H2O + O2 + N-Acetylputrescine => H2O2 + NH3 + N4-Acetylaminobutanal  (cytosol)
   Genes: WP_013355372.1 or WP_022638558.1
   KEGG R04025; MetaNetX MNXR95900

10. 4-(2-Aminoethyl)-1,2-benzenediol:oxygen oxidoreductase(deaminating)(flavin-containing), EC 1.4.3.4, 1.4.3.9
   H2O + O2 + Dopamine => H2O2 + NH3 + Protocatechuatealdehyde  (cytosol)
   Genes: WP_013355372.1 or WP_022638558.1
   KEGG R04300; MetaNetX MNXR94989

11. N-Methylhistamine:oxygen oxidoreductase (deaminating) (copper-containing), EC 1.4.3.4, 1.4.3.9
   H2O + O2 + 3-Methylhistamine => H2O2 + NH3 + Methylimidazoleacetaldehyde  (cytosol)
   Genes: WP_013355372.1 or WP_022638558.1
   KEGG R04674; MetaNetX MNXR109037

12. 3-Methoxytyramine:oxygen oxidoreductase (deaminating) (copper-containing), EC 1.4.3.4, 1.4.3.9
   H2O + O2 + 3-Methoxytyramine => H2O2 + NH3 + 3-Methoxy-4-hydroxyphenylacetaldehyde  (cytosol)
   Genes: WP_013355372.1 or WP_022638558.1
   KEGG R04890; MetaNetX MNXR94931

13. L-Normetanephrine:oxygen oxidoreductase (deaminating) (copper-containing), EC 1.4.3.4, 1.4.3.9
   H2O + O2 + L-Normetanephrine => H2O2 + NH3 + 3-Methoxy-4-hydroxyphenylglycolaldehyde  (cytosol)
   Genes: WP_013355372.1 or WP_022638558.1
   KEGG R04893; MetaNetX MNXR109198

14. L-Metanephrine:oxygen oxidoreductase (deaminating) (flavin-containing), EC 1.4.3.4, 1.4.3.9
   H2O + O2 + L-Metanephrine => H2O2 + Methanamine + 3-Methoxy-4-hydroxyphenylglycolaldehyde  (cytosol)
   Genes: WP_013355372.1 or WP_022638558.1
   KEGG R04894; MetaNetX MNXR109199

15. 3-Hydroxykynurenamine:oxygen oxidoreductase(deaminating)(flavin-containing), EC 1.4.3.4, 1.4.3.9
   O2 + 3-Hydroxykynurenamine => H2O2 + NH3 + Quinoline-4,8-diol  (cytosol)
   Genes: WP_013355372.1 or WP_022638558.1
   KEGG R04907; MetaNetX MNXR94907

16. 5-Hydroxykynurenamine:oxygen oxidoreductase(deaminating)(flavin-containing), EC 1.4.3.4, 1.4.3.9
   O2 + 5-Hydroxykynurenamine => H2O2 + NH3 + Quinoline-4,6-diol  (cytosol)
   Genes: WP_013355372.1 or WP_022638558.1

17. didemethylcitalopram:oxygen oxidoreductase(deaminating)(flavin-containing), EC 1.4.3.4, 1.4.3.9
   H2O + O2 + Didemethylcitalopram => H2O2 + NH3 + Citalopram aldehyde  (cytosol)
   Genes: WP_013355372.1 or WP_022638558.1
   KEGG R08348; MetaNetX MNXR97217

18. Citalopram:oxygen oxidoreductase(deaminating)(flavin-containing), EC 1.4.3.4, 1.4.3.9
   H2O + O2 + Citalopram => H2O2 + Citalopram aldehyde + (CH3)2NH  (cytosol)
   Genes: WP_013355372.1 or WP_022638558.1
   KEGG R08346; MetaNetX MNXR111897

19. Demethylcitalopram:oxygen oxidoreductase(deaminating)(flavin-containing), EC 1.4.3.4, 1.4.3.9
   H2O + O2 + Demethylcitalopram => H2O2 + Methanamine + Citalopram aldehyde  (cytosol)
   Genes: WP_013355372.1 or WP_022638558.1
   KEGG R08347; MetaNetX MNXR111898

Genes: WP_013355372.1, WP_022638558.1

Subsystem: TYR-DEG-4HPAC